One subsystem of AGORA2 Clostridium sp BNL1100, a genome-scale metabolic model of Clostridium sp BNL1100, version 2.01: 3 reactions and 6 genes.

reaction | equation | compartment | EC | gene rule | PMID
Alanyl Aminopeptidase (Cys-Gly) | L-cysteinylglycine + H2O => L-cysteine + Glycine | cytosol | 3.4.11.1, 3.4.11.2, 3.4.11.23, 3.4.13.-, 3.4.13.18 | (CLO1100_RS19110 or CLO1100_RS02245) or CLO1100_RS10925 or CLO1100_RS02920 or CLO1100_RS03010 | -
Gamma-glutamyltransferase | L-cysteinylglycine + L-glutamate => Reduced glutathione + H2O | cytosol | 2.3.2.2 | - | -
Glutathione Peroxidase | 2 Reduced glutathione + Hydrogen peroxide => Oxidized glutathione + 2 H2O | cytosol | 1.11.1.9 | CLO1100_RS00560 | -

Subsystem: Glutathione metabolism